Degradation of aromatic compounds - Candidatus Moanibacter tarae
KEGG pathway mtar01220
Organism: Candidatus Moanibacter tarae (Prokaryotes > Bacteria > Verrucomicrobiota > Moanibacter)
Genes are placed on KEGG's reference pathway by orthology. The organism may not use every step.
Class: Pathway map

[Reactions]
* 2-Hydroxy-2,4-pentadienoate => 4-Hydroxy-2-oxopentanoate. 2-Hydroxy-2,4-pentadienoate + H2O <=> 4-Hydroxy-2-oxopentanoate (R02601, EC 4.2.1.80). Catalysed by 2-keto-4-pentenoate hydratase: hpcG_1 (DF168_01384).
* 4-Hydroxy-2-oxopentanoate => Pyruvate + Acetaldehyde. Acetaldehyde + Pyruvate <=> 4-Hydroxy-2-oxopentanoate (R00750, EC 4.1.3.39). Catalysed by 4-hydroxy 2-oxovalerate aldolase: DF168_00939.
* trans-Cinnamate => cis-3-(3-Carboxyethenyl)-3,5-cyclohexadiene-1,2-diol. trans-Cinnamate + Oxygen + NADH + H+ <=> cis-3-(3-Carboxyethenyl)-3,5-cyclohexadiene-1,2-diol + NAD+ (R06783, EC 1.14.12.19). Catalysed by 3-phenylpropionate/trans-cinnamate dioxygenase ferredoxin component: bphA3 (DF168_01914).
* epsilon-Caprolactone => 6-Hydroxyhexanoic acid. epsilon-Caprolactone + H2O <=> 6-Hydroxyhexanoic acid (R03751, EC 3.1.1.17). Catalysed by gluconolactonase: gnl_1 (DF168_00621), gnl_2 (DF168_00793).
* Phenylpropanoate => cis-3-(Carboxy-ethyl)-3,5-cyclo-hexadiene-1,2-diol. Phenylpropanoate + Oxygen + NADH + H+ <=> cis-3-(Carboxy-ethyl)-3,5-cyclo-hexadiene-1,2-diol + NAD+ (R06782, EC 1.14.12.19). Catalysed by 3-phenylpropionate/trans-cinnamate dioxygenase ferredoxin component: bphA3.
